Alternate Carbon Metabolism in an organism or community that the file does not name
Subsystem of MegaModel for ASV00004;seqs=6473178;samples=1764 from 2 members (ModelSEED/MicrobiomeNotebooks), a genome-scale metabolic model of an organism or community that the file does not name. It holds 49 reactions and 55 genes.
The model file names no subsystems; reactions are grouped by the subsystem or pathway that their identifiers have in BiGG, VMH, KEGG or MetaCyc, so a group may be only a fragment of its pathway.

- Arbutin 6-phosphate + H2O -> Hydroquinone + D-Glucose 6-phosphate in the cytosol. Arbutin 6-phosphate glucohydrolase (EC 3.2.1.86), encoded by C0L91_RS04415 or C0L91_RS01280 or C0L91_RS06770.
- D-Glucose 1-phosphate <-> D-Glucose 6-phosphate in the cytosol. Phosphoglucomutase (EC 5.4.2.2, 5.4.2.5, 5.4.2.8), encoded by g.3735.peg.585.
- Adenosine + H2O -> D-ribose + Adenine in the cytosol. adenosine hydrolase (EC 3.2.2.8), encoded by C0L91_RS07385 or C0L91_RS07015 or C0L91_RS01945.
- ATP + D-ribose -> ADP + H+ + alpha-D-Ribose 5-phosphate in the cytosol. Ribokinase (EC 2.7.1.15), encoded by C0L91_RS08650 or C0L91_RS04625 or C0L91_RS01640.
- alpha-D-Ribose 1-phosphate <-> alpha-D-Ribose 5-phosphate in the cytosol. Phosphopentomutase (EC 5.4.2.-, 5.4.2.2, 5.4.2.7), encoded by C0L91_RS03155.
- D-Glyceraldehyde + H+ + NADH <-> Glycerol + NAD+ in the cytosol. alcohol dehydrogenase (glycerol) (EC 1.1.1.1), encoded by C0L91_RS05040 or C0L91_RS04635 or C0L91_RS07750 or C0L91_RS08440.
- ATP + Glycerol -> ADP + Glycerol 3-phosphate + H+ in the cytosol. Glycerol Kinase (EC 2.7.1.30), encoded by C0L91_RS07560.
- Glycerol 3-phosphate + NADP+ -> Dihydroxyacetone phosphate + H+ + NADPH in the cytosol. glycerol-3-phosphate dehydrogenase (NADP) (EC 1.1.1.94), encoded by C0L91_RS08150.
- Dihydroxyacetone phosphate + H2O -> glycerone + phosphate in the cytosol. Alkaline Phosphatase (EC 3.1.3.1), encoded by C0L91_RS06660.
- glycerone + Phosphoenolpyruvate -> Dihydroxyacetone phosphate + Pyruvate in the cytosol. Dihydroxyacetone phosphotransferase (EC 2.7.1.121), encoded by C0L91_RS07570 or C0L91_RS07570 or C0L91_RS07575 or C0L91_RS07580.
- D-Tagatose 1,6-biphosphate <-> Dihydroxyacetone phosphate + Glyceraldehyde 3-phosphate in the cytosol. Tagatose-bisphosphate aldolase (EC 4.1.2.40), encoded by C0L91_RS08435.
- L-Rhamnulose 1-phosphate <-> Dihydroxyacetone phosphate + (S)-lactaldehyde in the cytosol. Rhamnulose-1-phosphate aldolase (EC 4.1.2.19), encoded by g.3735.peg.1187.
- (S)-lactaldehyde + H+ + NADH <-> (S)-propane-1,2-diol + NAD+ in the cytosol. lacaldehyde reductase (S-propane-1,2-diol forming) (EC 1.1.1.77), encoded by g.3735.peg.1386 or g.3735.peg.1386.
- N-acetyl-D-mannosamine 6-phosphate(2-) <-> N-acetyl-D-glucosamine 6-phosphate(2-) in the cytosol. N-acetylmannosamine 6-phosphate epimerase (EC 5.1.3.9), encoded by C0L91_RS07615.
- N-acetyl-D-glucosamine 6-phosphate(2-) + H2O -> D-Glucosamine 6-phosphate + Acetate in the cytosol. N-Acetylglucosamine-6-Phosphate Deacetylase (EC 3.5.1.25), encoded by C0L91_RS08980 or C0L91_RS08390.
- D-Glucosamine 6-phosphate + H2O -> D-Fructose 6-phosphate + Ammonium in the cytosol. Glucosamine-6-Phosphate Deaminase (EC 3.5.99.6), encoded by C0L91_RS07630.
- D-Mannose 6-phosphate <-> D-Fructose 6-phosphate in the cytosol. Mannose-6-Phosphate Isomerase (EC 5.3.1.8), encoded by C0L91_RS05975.
- 6-Phospho-beta-D-glucosyl-(1,4)-D-glucose + H2O -> D-Glucose 6-phosphate + D-glucose in the cytosol. 6-phospho-beta-glucosidase (EC 3.2.1.86), encoded by C0L91_RS06770 or C0L91_RS01280 or C0L91_RS04415.
- D-glucose <-> D-Fructose in the cytosol. xylose isomerase (EC 5.3.1.5), encoded by g.3735.peg.1119.
- ATP + D-Fructose -> ADP + D-Fructose 6-phosphate + H+ in the cytosol. Hexokinase (D-Fructose:ATP) (EC 2.7.1.1, 2.7.1.4), encoded by C0L91_RS00355.
- 2-deoxy-D-ribose + ATP -> 2-deoxy-D-ribose 5-phosphate(2-) + ADP + H+ in the cytosol. Deoxyribokinase (EC 2.7.1.15), encoded by C0L91_RS04625 or C0L91_RS08650 or C0L91_RS01640.
- Sucrose 6-phosphate + H2O -> D-Fructose + D-Glucose 6-phosphate in the cytosol. beta-fructofuranosidase (EC 3.2.1.26), encoded by C0L91_RS09265 or C0L91_RS07315.
- ATP + D-Fructose 1-phosphate -> ADP + D-Fructose 1,6-bisphosphate + H+ in the cytosol. fructose-1-phosphate kinase (EC 2.7.1.56), encoded by unknown gene and C0L91_RS00620.
- Melibiose + H2O -> D-Galactose + D-glucose in the cytosol. a-galactosidase (melibiose) (EC 3.2.1.22), encoded by C0L91_RS06190.
- Lactose + H2O -> D-Galactose + D-glucose in the cytosol. b-galactosidase (EC 3.2.1.23), encoded by C0L91_RS06220.
- maltoheptaose + H2O -> D-glucose + Maltohexaose in the cytosol. Maltodextrin glucosidase (maltoheptaose) (EC 3.2.1.1), encoded by C0L91_RS09250.
- Maltohexaose + H2O -> D-glucose + maltopentaose in the cytosol. Maltodextrin glucosidase (maltohexaose) (EC 3.2.1.1), encoded by C0L91_RS09250.
- maltopentaose + H2O -> D-glucose + Maltotetraose in the cytosol. Maltodextrin glucosidase (maltopentaose) (EC 3.2.1.1), encoded by C0L91_RS09250.
- Maltotetraose + H2O -> D-glucose + maltotriose in the cytosol. Maltodextrin glucosidase (maltotetraose) (EC 3.2.1.1), encoded by C0L91_RS09250.
- maltotriose + H2O -> D-glucose + Maltose in the cytosol. Maltodextrin Glucosidase (Maltotriose) (EC 3.2.1.20), encoded by C0L91_RS09250.
- Acetyl-CoA + Maltose <-> Acetyl-maltose + CoA in the cytosol. maltose O-acetyltransferase (EC 2.3.1.79), encoded by g.3735.peg.1002.
- 2-Oxobutanoate + CoA -> Propanoyl-CoA + Formate in the cytosol. 2-Oxobutanoate formate lyase (EC 2.3.1.54), encoded by C0L91_RS07770 or C0L91_RS00905.
- phosphate + Propanoyl-CoA -> CoA + Propanoyl phosphate in the cytosol. Phosphate acetyltransferase (EC 2.3.1.8), encoded by C0L91_RS08865.
- Propanoyl phosphate + ADP <-> Propionate + ATP in the cytosol. Propionate kinase (EC 2.7.2.1), encoded by C0L91_RS07220 or C0L91_RS07685 or C0L91_RS07940.
- D-Tagatose 6-phosphate + ATP -> D-Tagatose 1,6-biphosphate + ADP + H+ in the cytosol. Phosphofructokinase (EC 2.7.1.11), encoded by (C0L91_RS00620 and unknown gene) or C0L91_RS02985.
- 2-phosphonatoglycolate(3-) + H2O -> glycolate + phosphate in the cytosol. Phosphoglycolate Phosphatase (EC 3.1.3.18), encoded by C0L91_RS07375.
- D-Mannose 1-phosphate <-> D-Mannose 6-phosphate in the cytosol. Phosphomannomutase (EC 5.4.2.8), encoded by C0L91_RS04210.
- H2O + Sucrose -> D-Fructose + D-glucose in the cytosol. sucrose hydrolyzing enzyme (EC 3.2.1.26), encoded by C0L91_RS09250.
- UDPglucose <-> UDP-D-galactose(2-) in the cytosol. UDPglucose 4-Epimerase (EC 5.1.3.2), encoded by C0L91_RS07710.
- D-galactopyranose 1-phosphate + UDPglucose <-> D-Glucose 1-phosphate + UDP-D-galactose(2-) in the cytosol. UDPglucose-Hexose-1-Phosphate Uridylyltransferase (EC 2.7.7.12), no gene assigned.
- L-arabinose <-> L-Ribulose in the cytosol. L-arabinose isomerase (EC 5.3.1.4), encoded by g.3735.peg.1561.
- D-Galactarate -> 5-Dehydro-4-deoxy-D-glucarate + H2O in the cytosol. galactarate dehydratase (EC 4.2.1.42), encoded by g.3735.peg.685.
- gamma-glutamyl-gamma-butyraldehyde + H2O + NADP+ <-> gamma-glutamyl-gamma aminobutyric acid + 2 H+ + NADPH in the cytosol. gamma-glutamyl-gamma aminobutyric acid dehydrogenase (EC 1.2.1.-), encoded by g.3735.peg.1634.
- D-glucuronate <-> D-Fructuronate in the cytosol. glucuronate isomerase (D-glucuronate) (EC 5.3.1.12), encoded by g.3735.peg.1745.
- D-Mannonate + NAD+ <-> D-Fructuronate + H+ + NADH in the cytosol. Mannonate oxidoreductase (EC 1.1.1.57), encoded by g.3735.peg.1656.
- D-Galacturonate <-> D-Tagaturonate in the cytosol. glucuronate isomerase (D-galacturonate) (EC 5.3.1.12), encoded by g.3735.peg.1745.
- D-Mannonate -> 2-Dehydro-3-deoxy-D-gluconate + H2O in the cytosol. D-mannonate hydrolyase (EC 4.2.1.8), encoded by g.3735.peg.1819.
- L-Ribulose 5-phosphate <-> D-xylulose 5-phosphate(2-) in the cytosol. L-ribulose-phosphate 4-epimerase (EC 5.1.3.4), encoded by g.3735.peg.1360.
- aldehydo-D-xylose <-> D-xylulose in the cytosol. xylose isomerase (EC 5.3.1.5), encoded by g.3735.peg.1119.

Genes: C0L91_RS04415, C0L91_RS01280, C0L91_RS06770, C0L91_RS07385, C0L91_RS07015, C0L91_RS01945, C0L91_RS08980, C0L91_RS08390, C0L91_RS05040, C0L91_RS04635, C0L91_RS07750, C0L91_RS08440, C0L91_RS06660, C0L91_RS07615, C0L91_RS07570, C0L91_RS07575, C0L91_RS07580, C0L91_RS04625, C0L91_RS08650, C0L91_RS01640, C0L91_RS09265, C0L91_RS07315, C0L91_RS00620, C0L91_RS08150, C0L91_RS07630, C0L91_RS06190, C0L91_RS07560, C0L91_RS00355, C0L91_RS06220, C0L91_RS05975, C0L91_RS09250, C0L91_RS07770, C0L91_RS00905, C0L91_RS02985, C0L91_RS07375, C0L91_RS04210, C0L91_RS07220, C0L91_RS07685, C0L91_RS07940, C0L91_RS03155, C0L91_RS08865, C0L91_RS08435, C0L91_RS07710, g.3735.peg.1561, g.3735.peg.685, g.3735.peg.1634, g.3735.peg.1745, g.3735.peg.1386, g.3735.peg.1002, g.3735.peg.1656, g.3735.peg.1819, g.3735.peg.585, g.3735.peg.1360, g.3735.peg.1187, g.3735.peg.1119